One subsystem of Nitrobacter_winogradskyi_Nb-255_SEED_model (chaplenf/microBiome-v3.4), a genome-scale metabolic model of Nitrobacter winogradskyi: 18 reactions and 13 genes.
The model file names no subsystems; reactions are grouped by the subsystem or pathway that their identifiers have in BiGG, VMH, KEGG or MetaCyc, so a group may be only a fragment of its pathway.

- Sedoheptulose7-phosphate ⇌ D-Glycero-D-manno-heptose7-phosphate in the cytosol. sedoheptulose 7-phosphate isomerase (EC 5.-.-.-), encoded by peg.1770.
- ATP + D-Glycero-D-manno-heptose7-phosphate ⇌ ADP + D-Glycero-D-manno-heptose1-7-bisphosphate in the cytosol. D-glycero-D-manno-heptose 7-phosphate kinase (EC 2.7.-.-), encoded by peg.1773.
- H2O + D-Glycero-D-manno-heptose1-7-bisphosphate → Phosphate + H+ + D-Glycero-D-manno-heptose1-phosphate in the cytosol. D-glycero-D-manno-heptose 1,7-bisphosphate phosphatase (EC 3.1.-.-), encoded by INITIAL_GAP_FILLING.
- ATP + D-Glycero-D-manno-heptose1-phosphate ⇌ PPi + ADP-D-glycero-D-manno-heptose in the cytosol. D-glycero-D-manno-hepose 1-phosphate adenyltransferase (EC 2.7.-.-), encoded by peg.1773.
- ADP-D-glycero-D-manno-heptose ⇌ ADP-L-glycero-D-manno-heptose in the cytosol. ADP-D-glycero-D-manno-heptose 6-epimerase (EC 5.1.3.20), encoded by peg.1772.
- H2O + Phosphoenolpyruvate + D-Arabinose5-phosphate → Phosphate + H+ + 3-Deoxy-D-manno-octulosonate8-phosphate in the cytosol. 2-Dehydro-3-deoxy-D-octonate-8-phosphate (EC 2.5.1.55), encoded by peg.1885.
- H2O + 3-Deoxy-D-manno-octulosonate8-phosphate → Phosphate + H+ + KDO in the cytosol. 3-Deoxy-D-manno-octulosonate-8-phosphate 8-phosphohydrolase (EC 3.1.3.45), encoded by GAP_FILLING.
- CTP + KDO → PPi + CMP-KDO in the cytosol. CTP:3-deoxy-D-manno-octulosonate cytidylyltransferase (EC 2.7.7.38), encoded by peg.755.
- CMP-KDO + Lipid IV(A) ⇌ CMP + KDO-lipid IV(A) in the cytosol. 3-deoxy-D-manno-octulosonic acid transferase (EC 2.-.-.-), encoded by peg.2458.
- CMP-KDO + KDO-lipid IV(A) ⇌ CMP + kdo2-lipid iva in the cytosol. 3-deoxy-D-manno-octulosonic acid transferase (EC 2.-.-.-), encoded by peg.2458.
- kdo2-lipid iva + Dodecanoyl-ACP → Lauroyl-KDO2-lipid IV(A) + ACP in the cytosol. Endotoxin Synthesis (lauroyl transferase) (EC 2.3.1.-), encoded by INITIAL_GAP_FILLING.
- Lauroyl-KDO2-lipid IV(A) + Myristoyl-ACP → kdo2-lipid a + ACP in the cytosol. Endotoxin Synthesis (myristoyl transferase) (EC 2.3.1.-), encoded by INITIAL_GAP_FILLING.
- UDP-N-acetylglucosamine + HMA → UDP-3-O-(beta-hydroxymyristoyl)-N-acetylglucosamine + ACP in the cytosol. (R)-3-Hydroxytetradecanoly-[acyl-carrier-protein]:UDP-N-acetyl- (EC 2.3.1.129), encoded by peg.2040.
- H2O + UDP-3-O-(beta-hydroxymyristoyl)-N-acetylglucosamine ⇌ Acetate + UDP-3-O-(beta-hydroxymyristoyl)-D-glucosamine in the cytosol. UDP-3-O-acetylglucosamine deacetylase (EC 3.5.1.-), encoded by peg.1761.
- UDP-3-O-(beta-hydroxymyristoyl)-D-glucosamine + HMA → H+ + UDP-2,3-bis(3-hydroxytetradecanoyl)glucosamine + ACP in the cytosol. UDP-3-O-(3-hydroxymyristoyl)glucosamine acyltransferase (EC 2.3.1.-), encoded by peg.2042.
- H2O + UDP-2,3-bis(3-hydroxytetradecanoyl)glucosamine → UMP + Lipid X in the cytosol. UDP-2,3-bis(3-hydroxytetradecanoyl)glucosamine diphosphatase (EC 3.6.1.-), encoded by INITIAL_GAP_FILLING.
- UDP-2,3-bis(3-hydroxytetradecanoyl)glucosamine + Lipid X ⇌ UDP + Lipid A disaccharide in the cytosol. UDP-2,3-bis(3-hydroxytetradecanoyl)-beta-D-glucosamine:2,3-bis-(3- (EC 2.4.1.182), encoded by peg.2038.
- ATP + Lipid A disaccharide ⇌ ADP + Lipid IV(A) in the cytosol. ATP:2,3,2',3'-tetrakis(3-hydroxytetradecanoyl)-D-glucosaminyl-beta- (EC 2.7.1.130), encoded by peg.2457.

Genes: GAP_FILLING, INITIAL_GAP_FILLING, peg.2042, peg.2458, peg.2038, peg.1773, peg.1761, peg.1770, peg.1772, peg.755, peg.2457, peg.1885, peg.2040

Subsystem: Lipopolysaccharide biosynthesis